Cardiolipin Biosynthesis CL(16:0/16:0/i-19:0/24:0) (SMP0664087)

Organism: Rattus norvegicus
Category: Metabolite Pathway / Metabolic
Propagated by homology from SMP0223572

Summary:
Cardiolipin (CL) is an important component of the inner mitochondrial membrane where it constitutes about 20% of the total lipid composition. It is essential for the optimal function of numerous enzymes that are involved in mitochondrial energy metabolism (Wikipedia). Cardiolipin biosynthesis occurs mainly in the mitochondria, but there also exists an alternative synthesis route for CDP-diacylglycerol that takes place in the endoplasmic reticulum. This second route may supplement this pathway. All membrane-localized enzymes are coloured dark green in the image. First, dihydroxyacetone phosphate (or glycerone phosphate) from glycolysis is used by the cytosolic enzyme glycerol-3-phosphate dehydrogenase [NAD(+)] to synthesize sn-glycerol 3-phosphate. Second, the mitochondrial outer membrane enzyme glycerol-3-phosphate acyltransferase esterifies an acyl-group to the sn-1 position of sn-glycerol 3-phosphate to form 1-acyl-sn-glycerol 3-phosphate (lysophosphatidic acid or LPA). Third, the enzyme 1-acyl-sn-glycerol-3-phosphate acyltransferase converts LPA into phosphatidic acid (PA or 1,2-diacyl-sn-glycerol 3-phosphate) by esterifying an acyl-group to the sn-2 position of the glycerol backbone. PA is then transferred to the inner mitochondrial membrane to continue cardiolipin synthesis. Fourth, magnesium-dependent phosphatidate cytidylyltransferase catalyzes the conversion of PA into CDP-diacylglycerol. Fifth, CDP-diacylglycerol--glycerol-3-phosphate 3-phosphatidyltransferase synthesizes phosphatidylglycerophosphate (PGP). Sixth, phosphatidylglycerophosphatase and protein-tyrosine phosphatase dephosphorylates PGP to form phosphatidylglycerol (PG). Last, cardiolipin synthase catalyzes the synthesis of cardiolipin by transferring a phosphatidyl group from a second CDP-diacylglycerol to PG. It requires a divalent metal cation cofactor.

References:
PMID 15057822, PMID 22673903, PMID 15489334, PMID 15632090